Pathway: ABC transporters - Streptococcus thermophilus ND03
KEGG pathway stn02010
Organism: Streptococcus thermophilus ND03 (Prokaryotes > Bacteria > Bacilli > Streptococcus)
Genes are placed on KEGG's reference pathway by orthology. The organism may not use every step.
Class: Environmental Information Processing > Membrane transport

## Interactions and regulation (reference wiring, genes placed by orthology)
  Key: -> activation, -| inhibition, => induced expression, =| repressed expression, --- binding, -+- dissociation, ..> indirect effect, -/- lost interaction, ... state change.
  Orthophosphate is linked to the complex of STND_0961 [pstB]/STND_0962 [pstB] + STND_0960 [pstA] + STND_0959 [pstC] + STND_0958 [pstS] (relation type not given)
  L-Glutamine is linked to the complex of STND_1434 [glnQ] + STND_1433 [glnH] (relation type not given)
  L-Aspartate/L-Glutamate/L-Glutamine is linked to the complex of STND_1080 [peb1A] + STND_1082 [peb1B]/STND_1081 [peb1B] + STND_1079 [peb1C] (relation type not given)
  Spermidine/Putrescine is linked to the complex of STND_1471 [potA] + STND_1470 [potB] + STND_1469 [potC] + STND_1468 [potD] (relation type not given)
  L-Cystine is linked to the complex of STND_1589 [tcyC] + STND_0935 [tcyB]/STND_1590 [tcyB] + STND_0934 [tcyA]/STND_1591 [tcyA]/STND_0289 [tcyA] (relation type not given)
  L-Arginine/L-Lysine/L-Histidine is linked to the complex of STND_1423 [artP]/STND_1426 [artP]/STND_1425 [artP] + STND_0603 [artQ] + STND_0604 [artR] (relation type not given)
  Betaine/Choline/L-Proline is linked to the complex of STND_1256 [opuA] + STND_1255 [opuBD]/STND_1258 [opuBD] + STND_1257 [opuC] (relation type not given)
  L-Lysine is linked to the complex of STND_0162 [lysY] + STND_0163 [lysX1] (relation type not given)
  L-Valine/L-Leucine/L-Isoleucine is linked to the complex of STND_0356 [livF] + STND_0355 [livG] + STND_0354 [livM] + STND_0353 [livH] + STND_0352 [livK] (relation type not given)
  Bacitracin is linked to the complex of STND_1276 [braD] + STND_1275 [braE] (relation type not given)
  D-Methionine is linked to the complex of STND_0294 [metN] + STND_0295 [metI] + STND_0290 [metQ]/STND_1568 [metQ] (relation type not given)
  Oligopeptide is linked to the complex of STND_1370 [oppF] + STND_1371 [oppD] group (STND_1371 [oppD], STND_0179 [oppD], STND_0178 [oppD], STND_0177 [oppD]) + STND_1372 [oppC] + STND_1373 [oppB] + STND_1374 [oppA] group (STND_1374 [oppA], STND_1377 [oppA], STND_0126 [oppA], STND_0174 [oppA]) (relation type not given)
  Adenosine/Inosine/Uridine is linked to the complex of STND_0796 [bmpA] + STND_0799 [nupC] + STND_0797 [nupA] + STND_0798 [nupB] (relation type not given)
  Zinc cation is linked to the complex of STND_0187 [znuC] + STND_0188 [znuB] + STND_0842 [znuA] (relation type not given)
  Cobalt ion is linked to the complex of STND_0282 [cbiQ] + STND_0281 [cbiM] + STND_0283 [cbiO] (relation type not given)
  Nickel is linked to the complex of STND_0282 [cbiQ] + STND_0281 [cbiM] + STND_0283 [cbiO] (relation type not given)
  Biotin is linked to STND_0677 [bioY]/STND_1254 [bioY] (relation type not given)
  Biotin is linked to the complex of STND_1950 [ecfT]/STND_0300 [ecfT] + STND_1952 [ecfA1] + STND_0677 [bioY]/STND_1254 [bioY] + STND_1951 [ecfA2] (relation type not given)

## Genes
  STND_1468: Polyamine (Putrescine/spermidine) ABC uptake transporter subtrate binding protein [K11069]
  STND_1469: Spermidine/putrescine ABC transporter permease protein [K11070]
  STND_1470: Spermidine/putrescine ABC transporter permease protein [K11071]
  STND_1471: ABC-type spermidine/putrescine transport system, ATPase component [K11072; EC 7.6.2.11]
  STND_1257: Proline/glycine betaine ABC transporter membrane-spanning protein [K05845]
  STND_1255: Proline/glycine betaine ABC transporter [K05846]
  STND_1258: Proline/glycine betaine ABC transporter substrate-binding protein [K05846]
  STND_1256: Choline/proline/glycine betaine ABC uptake transporter ATP-binding protein [K05847; EC 7.6.2.9]
  STND_0796: Uncharacterized ABC-type transport system, periplasmic component/surface lipoprotein [K07335]
  STND_0798: ABC-type uncharacterized transport system, permease component [K23535]
  STND_0799: Uncharacterized ABC-type transport system, permease component [K23536]
  STND_0797: ABC-type uncharacterized transport system, ATPase component [K23537]
  STND_0958: ABC-type phosphate transport system, periplasmic component [K02040]
  STND_0959: ABC-type phosphate transport system, permease component [K02037]
  STND_0960: Phosphate ABC transporter permease protein [K02038]
  STND_0961: ABC-type phosphate transport system, ATPase component [K02036; EC 7.3.2.1]
  STND_0962: ABC-type phosphate transport system, ATPase component [K02036; EC 7.3.2.1]
  STND_1433: Glutamine ABC transporter permease protein [K10036, K10037]
  STND_1434: ABC-type polar amino acid transport system, ATPase component [K10038; EC 7.4.2.1]
  STND_1080: ABC-type amino acid transport/signal transduction system, periplasmic component/domain [K10039]
  STND_1082: ABC-type amino acid transport system, permease component [K10040]
  STND_1081: ABC-type amino acid transport system, permease component [K10040]
  STND_1079: ABC-type polar amino acid transport system, ATPase component [K10041; EC 7.4.2.1]
  STND_0934: Amino acid ABC superfamily ATP binding cassette transporter, binding protein [K02424]
  STND_1591: Polar amino acid ABC uptake transporter substrate binding protein [K02424]
  STND_0289: ABC-type amino acid transport/signal transduction system, periplasmic component/domain [K02424]
  STND_0935: L-cystine transport system permease protein TcyB [K10009]
  STND_1590: ABC-type amino acid transport system, permease component [K10009]
  STND_1589: ABC-type polar amino acid transport system, ATPase component [K10010; EC 7.4.2.1]
  STND_1423: ABC-type amino acid transport/signal transduction system, periplasmic component/domain [K23059]
  STND_1426: Polar amino acid ABC uptake transporter substrate binding protein [K23059]
  STND_1425: ABC-type amino acid transport/signal transduction system, periplasmic component/domain [K23059]
  STND_0603: Amino acid (Glutamine) ABC transporter, permease protein [K17077]
  STND_0604: ABC-type polar amino acid transport system, ATPase component [K23060; EC 7.4.2.1]
  STND_0163: Amino acid (Glutamine) ABC transporter substrate binding protein/permease protein [K17073]
  STND_0162: ABC-type polar amino acid transport system, ATPase component [K17076]
  STND_0352: Branched-chain amino acid ABC transporter substrate-binding protein [K01999]
  STND_0353: Branched-chain amino acid ABC transporter permease protein [K01997]
  STND_0354: Uncharacterized ABC-type transport system, permease component [K01998]
  STND_0355: ABC-type branched-chain amino acid transport system, ATPase component [K01995]
  STND_0356: ABC-type branched-chain amino acid transport system, ATPase component [K01996]
  STND_0290: ABC-type metal ion transport system, periplasmic component/surface antigen [K02073]
  STND_1568: ABC-type metal ion transport system, periplasmic component/surface antigen [K02073]
  STND_0295: ABC-type metal ion transport system, permease component [K02072]
  STND_0294: ABC-type metal ion transport system, ATPase component [K02071]
  STND_1374: ABC-type oligopeptide transport system, periplasmic component [K15580]
  STND_1377: ABC-type oligopeptide transport system, periplasmic component [K15580]
  STND_0126: Oligopeptide ABC uptake transporter substrate-binding protein [K15580]
  STND_0174: oligopeptide ABC uptake transporter substrate binding protein [K15580]
  STND_1373: ABC-type dipeptide/oligopeptide/nickel transport system, permease component [K15581]
  STND_1372: ABC-type dipeptide/oligopeptide/nickel transport system, permease component [K15582]
  STND_1371: ABC-type dipeptide/oligopeptide/nickel transport system, ATPase component [K15583]
  STND_0179: ABC-type dipeptide/oligopeptide/nickel transport system, ATPase component [K15583]
  STND_0178: oligopeptide ABC uptake transporter ATP binding protein [K15583]
  STND_0177: ABC-type dipeptide/oligopeptide/nickel transport system, ATPase component [K15583]
  STND_1370: ABC-type oligopeptide transport system, ATPase component [K10823]
  STND_0842: Zinc ABC transporter substrate binding protein [K09815]
  STND_0188: Zinc ABC transporter permease protein [K09816]
  STND_0187: ABC-type Mn/Zn transport system, ATPase component [K09817; EC 7.2.2.20]
  STND_0281: ABC-type Co2+ transport system, permease component [K02007]
  STND_0282: ABC-type cobalt transport system, permease component CbiQ-like protein transporter [K02008]
  STND_0283: ABC-type cobalt transport system, ATPase component [K02006]
  STND_0677: Biotin synthase [K03523]
  STND_1254: Biotin synthase [K03523]
  STND_1950: ABC-type cobalt transport system, permease component CbiQ transporter-like protein [K16785]
  STND_0300: ABC transporter permease protein [K16785]
  STND_1952: ABC transporter ATP-binding protein [K16786; EC 7.-.-.-]
  STND_1951: ABC-type cobalt transport system, ATPase component [K16787; EC 7.-.-.-]
  STND_1275: ABC-type antimicrobial peptide transport system, permease component [K19084]
  STND_1276: ABC-type antimicrobial peptide transport system, ATPase component [K19083]
  STND_1063: Cell division ABC transporter, permease [K09811]
  STND_1064: Predicted ATPase involved in cell division [K09812]
  STND_1629: ABC transporter ATP-binding/permease protein [K18889]
  STND_1628: ABC-type multidrug transport system, ATPase and permease component [K18890]
  STND_0746: ABC-type multidrug transport system, ATPase and permease component [K18887]
  STND_0536: ABC transporter ATP binding/permease protein [K18887]
  STND_0428: ABC-type multidrug transport system, ATPase and permease component [K18887]
  STND_0537: ABC-type multidrug transport system, ATPase and permease component [K18888]
  STND_0429: ABC-type multidrug transport system, ATPase and permease component [K18888]
  STND_0747: ABC-type multidrug transport system, ATPase and permease component [K18888]
  STND_1625: Competence factor transporting ATP-binding/permease protein ComA [K20344]
